bin26.mdl (vicru93/Community-scale-metabolic-modelling-in-AD): Pantothenate and CoA biosynthesis
Organism: an organism or community that the file does not name
8 reactions and 8 genes.
The model file names no subsystems; reactions are grouped by the subsystem or pathway that their identifiers have in BiGG, VMH, KEGG or MetaCyc, so a group may be only a fragment of its pathway.

- ATP + PAN => ADP + H+ + 4-phosphopantothenate in the cytosol. ATP:pantothenate 4'-phosphotransferase (EC 2.7.1.33), encoded by bin26.fa_assembly.RAST.CDS.1186 and bin26.fa_assembly.RAST.CDS.1186_mRNA.
- ATP + N-Pantothenoylcysteine => ADP + H+ + (R)-4'-Phosphopantothenoyl-L-cysteine in the cytosol. ATP:pantothenate 4'-phosphotransferase (EC 2.7.1.33), encoded by bin26.fa_assembly.RAST.CDS.1186 and bin26.fa_assembly.RAST.CDS.1186_mRNA.
- NADP + Pantoate <=> NADPH + H+ + 2-Dehydropantoate in the cytosol. (R)-Pantoate:NADP+ 2-oxidoreductase (EC 1.1.1.169), encoded by bin26.fa_assembly.RAST.CDS.2732 and bin26.fa_assembly.RAST.CDS.2732_mRNA.
- ATP + Pantetheine => ADP + H+ + Phosphopantetheine in the cytosol. ATP:pantothenate 4'-phosphotransferase (EC 2.7.1.33, 2.7.1.34), encoded by bin26.fa_assembly.RAST.CDS.1186 and bin26.fa_assembly.RAST.CDS.1186_mRNA.
- ATP + Phosphopantetheine => PPi + Dephospho-CoA in the cytosol. ATP:pantetheine-4'-phosphate adenylyltransferase (EC 2.7.7.3), encoded by bin26.fa_assembly.RAST.CDS.3272_mRNA and bin26.fa_assembly.RAST.CDS.3272.
- CoA + apo-ACP => Adenosine 3-5-bisphosphate + ACP in the cytosol. CoA:apo-[acyl-carrier-protein] pantetheinephosphotransferase (EC 2.7.8.7, 2.7.8.-), no gene assigned.
- NADPH + H+ + ALCTT => NADP + 2,3-Dihydroxy-isovalerate in the cytosol. 2,3-Dihydroxy-3-methylbutanoate:NADP+ oxidoreductase (isomerizing) (EC 1.1.1.86), no gene assigned.
- 2,3-Dihydroxy-isovalerate => H2O + 3-Methyl-2-oxobutanoate in the cytosol. 2,3-Dihydroxy-3-methylbutanoate hydro-lyase (EC 4.2.1.9), encoded by bin26.fa_assembly.RAST.CDS.828_mRNA and bin26.fa_assembly.RAST.CDS.828.

Genes: bin26.fa_assembly.RAST.CDS.828_mRNA, bin26.fa_assembly.RAST.CDS.828, bin26.fa_assembly.RAST.CDS.3272_mRNA, bin26.fa_assembly.RAST.CDS.3272, bin26.fa_assembly.RAST.CDS.1186, bin26.fa_assembly.RAST.CDS.1186_mRNA, bin26.fa_assembly.RAST.CDS.2732, bin26.fa_assembly.RAST.CDS.2732_mRNA